Cardiolipin Biosynthesis CL(18:0/18:4(6Z,9Z,12Z,15Z)/22:6(4Z,7Z,10Z,13Z,16Z,19Z)/18:4(6Z,9Z,12Z,15Z)) (SMP0650880)

Organism: Rattus norvegicus
Category: Metabolite Pathway / Metabolic

Description:
Cardiolipin (CL) is an important component of the inner mitochondrial membrane where it constitutes about 20% of the total lipid composition. It is essential for the optimal function of numerous enzymes that are involved in mitochondrial energy metabolism (Wikipedia). Cardiolipin biosynthesis occurs mainly in the mitochondria, but there also exists an alternative synthesis route for CDP-diacylglycerol that takes place in the endoplasmic reticulum. This second route may supplement this pathway. All membrane-localized enzymes are coloured dark green in the image. First, dihydroxyacetone phosphate (or glycerone phosphate) from glycolysis is used by the cytosolic enzyme glycerol-3-phosphate dehydrogenase [NAD(+)] to synthesize sn-glycerol 3-phosphate. Second, the mitochondrial outer membrane enzyme glycerol-3-phosphate acyltransferase esterifies an acyl-group to the sn-1 position of sn-glycerol 3-phosphate to form 1-acyl-sn-glycerol 3-phosphate (lysophosphatidic acid or LPA). Third, the enzyme 1-acyl-sn-glycerol-3-phosphate acyltransferase converts LPA into phosphatidic acid (PA or 1,2-diacyl-sn-glycerol 3-phosphate) by esterifying an acyl-group to the sn-2 position of the glycerol backbone. PA is then transferred to the inner mitochondrial membrane to continue cardiolipin synthesis. Fourth, magnesium-dependent phosphatidate cytidylyltransferase catalyzes the conversion of PA into CDP-diacylglycerol. Fifth, CDP-diacylglycerol--glycerol-3-phosphate 3-phosphatidyltransferase synthesizes phosphatidylglycerophosphate (PGP). Sixth, phosphatidylglycerophosphatase and protein-tyrosine phosphatase dephosphorylates PGP to form phosphatidylglycerol (PG). Last, cardiolipin synthase catalyzes the synthesis of cardiolipin by transferring a phosphatidyl group from a second CDP-diacylglycerol to PG. It requires a divalent metal cation cofactor.

References:
PMID 15057822, PMID 22673903, PMID 15489334, PMID 15632090